(aminomethyl)phosphonate degradation in an organism or community that the file does not name
Subsystem of MAG4 (Sahak212/metabolic_models), a genome-scale metabolic model of an organism or community that the file does not name. It holds 6 reactions and 2 genes.

1. diphosphate phosphohydrolase, EC 3.6.1.1
   H2O + PPi => 2 Phosphate + H+  (cytosol)
   Genes: contig_2_944875_945627

2. Triphosphate phosphohydrolase, EC 3.6.1.1
   H2O + Triphosphate => PPi + Phosphate + H+  (cytosol)
   Genes: contig_2_944875_945627

3. AMP:diphosphate phospho-D-ribosyltransferase, EC 2.4.2.7
   PRPP + Adenine => PPi + H+ + AMP  (cytosol)
   Genes: contig_2_375316_375834

4. GMP:diphosphate 5-phospho-alpha-D-ribosyltransferase, EC 2.4.2.7
   PRPP + Guanine => PPi + H+ + GMP  (cytosol)
   Genes: contig_2_375316_375834

5. 1-(5'-Phosphoribosyl)-5-amino-4-imidazolecarboxamide:pyrophosphate phosphoribosyltransferase, EC 2.4.2.7
   PRPP + 5-Amino-4-imidazolecarboxyamide => PPi + H+ + AICAR  (cytosol)
   Genes: contig_2_375316_375834

6. adenine phosphoribosyltransferase, EC 2.4.2.7
   PPi + H+ + AICAR <=> PRPP + C04051  (cytosol)
   Genes: contig_2_375316_375834